L-arabinose degradation II in an organism or community that the file does not name
Subsystem of AOryzifermentans (Anna-cell/mimeco), a genome-scale metabolic model of an organism or community that the file does not name. It holds 26 reactions and 5 genes.

- NAD + Glycerol <-> H+ + NADH + D-Glyceraldehyde in the cytosol. Glycerol:NAD+ oxidoreductase (EC 1.1.1.1), encoded by WP_063353251.1 or WP_063354032.1 or WP_089178726.1 or WP_089179076.1.
- NADP + Glycerol <-> H+ + NADPH + D-Glyceraldehyde in the cytosol. Glycerol:NADP+ oxidoreductase (EC 1.1.1.2), encoded by WP_089178726.1 or WP_089179168.1.
- NADP + Xylitol <-> H+ + NADPH + Xylose in the cytosol. Xylitol:NADP+ oxidoreductase (EC 1.1.1.21, 1.1.1.139), encoded by WP_089178726.1.
- NAD + L-Lyxitol <-> H+ + NADH + L-Arabinose in the cytosol. L-Arabitol:NAD+ 1-oxidoreductase (EC 1.1.1.21, 1.1.1.139), encoded by WP_089178726.1.
- NADP + L-Lyxitol <-> H+ + NADPH + L-Arabinose in the cytosol. L-Arabitol:NADP+ 1-oxidoreductase (EC 1.1.1.21, 1.1.1.139), encoded by WP_089178726.1.
- NADP + Sorbitol <-> H+ + D-Glucose + NADPH in the cytosol. D-Glucitol:NADP+ 1-oxidoreductase (EC 1.1.1.21, 1.1.1.139), encoded by WP_089178726.1.
- NADP + 1,2-Propanediol <-> H+ + NADPH + Lactaldehyde in the cytosol. Propane-1,2-diol:NAD+ 1-oxidoreductase (EC 1.1.1.55), encoded by WP_089178726.1 or WP_089179168.1.
- NAD + Lactaldehyde <-> H+ + NADH + 2-Oxopropanal in the cytosol. Lactaldehyde:NAD+ 1-oxidoreductase (EC 1.1.1.21, 1.1.1.139), encoded by WP_089178726.1.
- NAD + D-Lactaldehyde <-> H+ + NADH + 2-Oxopropanal in the cytosol. (R)-Lactaldehyde:NAD+ oxidoreductase (EC 1.1.1.21, 1.1.1.139), encoded by WP_089178726.1.
- NAD + L-Lactaldehyde <-> H+ + NADH + 2-Oxopropanal in the cytosol. Lactaldehyde:NAD+ 1-oxidoreductase (EC 1.1.1.21, 1.1.1.139), encoded by WP_089178726.1.
- NAD + Alditol <-> H+ + NADH + Aldose in the cytosol. Alditol:NAD+ 1-oxidoreductase (EC 1.1.1.21, 1.1.1.139), encoded by WP_089178726.1.
- NADP + Alditol <-> H+ + NADPH + Aldose in the cytosol. Alditol:NADP+ 1-oxidoreductase (EC 1.1.1.21, 1.1.1.139), encoded by WP_089178726.1.
- H+ + NADH + Galactose <-> NAD + Dulcose in the cytosol. galactitol:NAD+ 1-oxidoreductase (EC 1.1.1.21, 1.1.1.139), encoded by WP_089178726.1.
- H+ + NADPH + Galactose <-> NADP + Dulcose in the cytosol. galactitol:NADP+ 1-oxidoreductase (EC 1.1.1.21, 1.1.1.139), encoded by WP_089178726.1.
- H+ + NADH + beta D-Galactose <-> NAD + Dulcose in the cytosol. galactitol:NAD+ 1-oxidoreductase (EC 1.1.1.21, 1.1.1.139), encoded by WP_089178726.1.
- H+ + NADH + alpha-D-Galactose <-> NAD + Dulcose in the cytosol. galactitol:NAD+ 1-oxidoreductase (EC 1.1.1.21, 1.1.1.139), encoded by WP_089178726.1.
- H+ + NADPH + beta D-Galactose <-> NADP + Dulcose in the cytosol. galactitol:NADP+ 1-oxidoreductase (EC 1.1.1.21, 1.1.1.139), encoded by WP_089178726.1.
- H+ + NADPH + alpha-D-Galactose <-> NADP + Dulcose in the cytosol. galactitol:NADP+ 1-oxidoreductase (EC 1.1.1.21, 1.1.1.139), encoded by WP_089178726.1.
- NADP + Xylitol <-> H+ + NADPH + alpha-D-Xylose in the cytosol. xylitol:NADP+ oxidoreductase (EC 1.1.1.21, 1.1.1.139), encoded by WP_089178726.1.
- NADP + Xylitol <-> H+ + NADPH + beta-D-Xylose in the cytosol. xylitol:NADP+ oxidoreductase (EC 1.1.1.21, 1.1.1.139), encoded by WP_089178726.1.
- NAD + L-Lyxitol <-> H+ + NADH + beta-L-Arabinose in the cytosol. L-Arabitol:NAD+ 1-oxidoreductase (EC 1.1.1.21, 1.1.1.139), encoded by WP_089178726.1.
- NADP + L-Lyxitol <-> H+ + NADPH + beta-L-Arabinose in the cytosol. L-Arabitol:NADP+ 1-oxidoreductase (EC 1.1.1.21, 1.1.1.139), encoded by WP_089178726.1.
- NAD + L-Lyxitol <-> H+ + NADH + alpha-L-Arabinose in the cytosol. L-Arabitol:NAD+ 1-oxidoreductase (EC 1.1.1.21, 1.1.1.139), encoded by WP_089178726.1.
- NADP + L-Lyxitol <-> H+ + NADPH + alpha-L-Arabinose in the cytosol. L-Arabitol:NADP+ 1-oxidoreductase (EC 1.1.1.21, 1.1.1.139), encoded by WP_089178726.1.
- NADP + (2S)-propane-1,2-diol <-> H+ + NADPH + L-Lactaldehyde in the cytosol. Propane-1,2-diol:NAD+ 1-oxidoreductase (EC 1.1.1.55), encoded by WP_089178726.1 or WP_089179168.1.
- NADP + (R)-1,2-Propanediol <-> H+ + NADPH + D-Lactaldehyde in the cytosol. Propane-1,2-diol:NAD+ 1-oxidoreductase (EC 1.1.1.21, 1.1.1.139), encoded by WP_089178726.1.

Genes: WP_063353251.1, WP_063354032.1, WP_089178726.1, WP_089179076.1, WP_089179168.1